One subsystem of AGORA2 Escherichia coli RN587 1, a genome-scale metabolic model of Escherichia coli RN587 1, version 2.01: 23 reactions and 17 genes.

reaction | equation | compartment | EC | gene rule | PMID
Carbamoyl-Phosphate Synthase (Glutamine-Hydrolysing) | 2 ATP + L-glutamine + Water + Bicarbonate -> 2 ADP + Carbamoyl phosphate + L-glutamate + 2 proton + hydrogenphosphate | cytosol | 6.3.5.5 | 670899.3.1424_1.peg or 670899.3.1425_4.peg | -
aspartate carbamoyltransferase | L-aspartate + Carbamoyl phosphate -> N-Carbamoyl-L-aspartate + proton + hydrogenphosphate | cytosol | 2.1.3.2 | 670899.3.1636_5.peg | -
Dihydroorotase | (S)-dihydroorotate + Water <-> N-Carbamoyl-L-aspartate + proton | cytosol | 3.5.2.3 | 670899.3.1147_6.peg | -
CTP Synthase (Glutamine) | ATP + L-glutamine + Water + UTP -> ADP + CTP + L-glutamate + 2 proton + hydrogenphosphate | cytosol | 6.3.4.2 | 670899.3.3172_19.peg | -
dihydoorotic acid dehydrogenase (quinone8) | (S)-dihydroorotate + Ubiquinone-8 -> Orotate + Ubiquinol-8 | cytosol | 1.3.5.2 | 670899.3.977_7.peg | -
Orotidine-5-phosphate pyrophosphate phosphoribosyltransferase | Orotate + 5-Phospho-alpha-D-ribose 1-diphosphate -> Orotidine 5-phosphate + Diphosphate | cytosol | 2.4.2.10 | 670899.3.2297_13.peg | -
Orotidine-5-Phosphate Decarboxylase | proton + Orotidine 5-phosphate -> Carbon dioxide + UMP | cytosol | 4.1.1.23 | 670899.3.4286_14.peg | -
dihydroorotic acid (menaquinone-8) | (S)-dihydroorotate + Menaquinone 8 -> Menaquinol 8 + Orotate | cytosol | 1.3.5.2 | 670899.3.977_7.peg | -
Uridine Kinase (ATP:Uridine) | ATP + Uridine -> ADP + proton + UMP | cytosol | 2.7.1.213, 2.7.1.48 | ECRN5871_RS05040 | -
cytidine kinase (dCTP:Cytidine) | Cytidine + dCTP -> CMP + dCDP + proton | cytosol | 2.7.1.48 | ECRN5871_RS05040 | -
cytidine kinase (dUTP:Cytidine) | Cytidine + dUTP -> CMP + dUDP + proton | cytosol | 2.7.1.48 | ECRN5871_RS05040 | -
cytidine kinase (dATP:Cytidine) | Cytidine + dATP -> CMP + dADP + proton | cytosol | 2.7.1.48 | ECRN5871_RS05040 | -
cytidine kinase (dGTP:Cytidine) | Cytidine + dGTP -> CMP + dGDP + proton | cytosol | 2.7.1.48 | ECRN5871_RS05040 | -
cytidine kinase (dTTP:Cytidine) | Cytidine + dTTP -> CMP + dTDP + proton | cytosol | 2.7.1.48 | ECRN5871_RS05040 | -
uridine kinase (GTP:Uridine) | GTP + Uridine -> GDP + proton + UMP | cytosol | 2.7.1.48 | ECRN5871_RS05040 | -
uridine kinase (ITP:Uridine) | ITP(3-) + Uridine -> proton + IDP(3-) + UMP | cytosol | 2.7.1.48 | ECRN5871_RS05040 | -
uridine kinase (UTP:Uridine) | Uridine + UTP -> proton + UDP + UMP | cytosol | 2.7.1.48 | ECRN5871_RS05040 | -
uridine kinase (dCTP:Uridine) | dCTP + Uridine -> dCDP + proton + UMP | cytosol | 2.7.1.48 | ECRN5871_RS05040 | -
uridine kinase (dUTP:Uridine) | dUTP + Uridine -> dUDP + proton + UMP | cytosol | 2.7.1.48 | ECRN5871_RS05040 | -
uridine kinase (dATP:Uridine) | dATP + Uridine -> dADP + proton + UMP | cytosol | 2.7.1.48 | ECRN5871_RS05040 | -
uridine kinase (dGTP:Uridine) | dGTP + Uridine -> dGDP + proton + UMP | cytosol | 2.7.1.48 | ECRN5871_RS05040 | -
uridine kinase (dTTP:Uridine) | dTTP + Uridine -> dTDP + proton + UMP | cytosol | 2.7.1.48 | ECRN5871_RS05040 | -
yUMP synthetase | alpha-D-Ribose 5-phosphate + uracil <-> Water + Pseudouridine 5-phosphate | cytosol | 4.2.1.70 | (ECRN5871_RS10455 and ECRN5871_RS06275) or (ECRN5871_RS07700 and ECRN5871_RS03495 and ECRN5871_RS16765 and ECRN5871_RS05635 and ECRN5871_RS17760 and ECRN5871_RS04290) | -

Genes: 670899.3.1636_5.peg, 670899.3.1424_1.peg, 670899.3.1425_4.peg, 670899.3.3172_19.peg, 670899.3.977_7.peg, 670899.3.1147_6.peg, 670899.3.4286_14.peg, 670899.3.2297_13.peg, ECRN5871_RS05040, ECRN5871_RS10455, ECRN5871_RS06275, ECRN5871_RS07700, ECRN5871_RS03495, ECRN5871_RS16765, ECRN5871_RS05635, ECRN5871_RS17760, ECRN5871_RS04290

Subsystem: Pyrimidine synthesis